Pathway: Type II diabetes mellitus - Pteropus vampyrus (Indian flying fox)
KEGG pathway pgig04930
Organism: Pteropus vampyrus (Indian flying fox) (Eukaryotes > Animals > Mammals > Chiroptera)
Derived from the reference map by orthology, which does not show that the pathway is active here.
Class: Human Diseases > Endocrine and metabolic disease

Insulin resistance is strongly associated with type II diabetes. "Diabetogenic" factors including FFA, TNFalpha and cellular stress induce insulin resistance through inhibition of IRS1 functions. Serine/threonine phosphorylation, interaction with SOCS, regulation of the expression, modification of the cellular localization, and degradation represent the molecular mechanisms stimulated by them. Various kinases (ERK, JNK, IKKbeta, PKCzeta, PKCtheta and mTOR) are involved in this process. The development of type II diabetes requires impaired beta-cell function. Chronic hyperglycemia has been shown to induce multiple defects in beta-cells. Hyperglycemia has been proposed to lead to large amounts of reactive oxygen species (ROS) in beta-cells, with subsequent damage to cellular components including PDX-1. Loss of PDX-1, a critical regulator of insulin promoter activity, has also been proposed as an important mechanism leading to beta-cell dysfunction. Although there is little doubt as to the importance of genetic factors in type II diabetes, genetic analysis is difficult due to complex interaction among multiple susceptibility genes and between genetic and environmental factors. Genetic studies have therefore given very diverse results. Kir6.2 and IRS are two of the candidate genes. It is known that Kir6.2 and IRS play central roles in insulin secretion and insulin signal transmission, respectively.

Interactions and regulation (reference wiring, genes placed by orthology)
* Key: -> activation, -| inhibition, => induced expression, =| repressed expression, --- binding, -+- dissociation, ..> indirect effect, -/- lost interaction, ... state change.
* ADIPOQ ..> SLC2A4
* INS -> INSR
* INSR -> IRS1; IRS1/IRS2/IRS4
* INSR ..> MAPK1/MAPK3
* IRS1/IRS2/IRS4 -> PIK3CB group (PIK3CB, PIK3CD, PIK3CA, PIK3R2, PIK3R1, 120620206 [PIK3R1_2_3])
* PIK3CB group ..> SLC2A4; MTOR; PRKCZ
* PRKCZ -| IRS1/IRS2/IRS4 (phosphorylation)
* MTOR -| IRS1/IRS2/IRS4 (phosphorylation)
* IRS1 -> PIK3CB group
* MAPK1/MAPK3 ..> IRS1/IRS2/IRS4
* TNF ..> IKBKB; MAPK10/MAPK8/MAPK9; MTOR
* MAPK10/MAPK8/MAPK9 -| IRS1/IRS2/IRS4 (phosphorylation)
* MAPK10/MAPK8/MAPK9 is linked to Fatty acid (relation type not given)
* IKBKB -| IRS1/IRS2/IRS4 (phosphorylation)
* IKBKB is linked to Fatty acid (relation type not given)
* SOCS1 group (SOCS1, SOCS2, SOCS3, SOCS4) -| IRS1/IRS2/IRS4; INSR
* PRKCE/PRKCD -| IRS1/IRS2/IRS4 (phosphorylation)
* PRKCE/PRKCD is linked to D-Glucose (relation type not given)
* PDX1 => INS
* ABCC8 is linked to ATP (relation type not given)
* ABCC8 ..> CACNA1A group (CACNA1A, CACNA1B, CACNA1C, CACNA1D, CACNA1E, 120588958 [CACNA1G])
* CACNA1A group is linked to INS via Calcium cation
* KCNJ11 is linked to ATP and Potassium cation (relation type not given)
* KCNJ11 ..> CACNA1A group
* MAFA => INS
* SLC2A2 is linked to D-Glucose (relation type not given)
* HK2 group (HK2, HKDC1, HK1, HK3, GCK) is linked to D-Glucose (relation type not given)
* HK2 group ..> PKM/PKLR
* PKM/PKLR is linked to Pyruvate (relation type not given)

Genes
* HK2 (120594630): hexokinase-2 [K00844; EC 2.7.1.1]
* HKDC1 (120609468): hexokinase HKDC1 isoform X1 [K00844; EC 2.7.1.1]
* HK1 (120609469): hexokinase-1 isoform X1 [K00844; EC 2.7.1.1]
* HK3 (120616551): hexokinase-3 [K00844; EC 2.7.1.1]
* PKM (120597892): pyruvate kinase PKM isoform X1 [K00873; EC 2.7.1.40]
* PIK3CB (120582132): phosphatidylinositol 4,5-bisphosphate 3-kinase catalytic subunit beta isoform isoform X1 [K00922; EC 2.7.1.153]
* PIK3CD (120585845): LOW QUALITY PROTEIN: phosphatidylinositol 4,5-bisphosphate 3-kinase catalytic subunit delta isoform [K00922; EC 2.7.1.153]
* PIK3CA (120596984): LOW QUALITY PROTEIN: phosphatidylinositol 4,5-bisphosphate 3-kinase catalytic subunit alpha isoform [K00922; EC 2.7.1.153]
* PIK3R2 (120606549): phosphatidylinositol 3-kinase regulatory subunit beta [K02649]
* PIK3R1 (120608247): phosphatidylinositol 3-kinase regulatory subunit alpha isoform X1 [K02649]
* 120620206: phosphoinositide-3-kinase regulatory subunit alpha/beta/delta [K02649]
* TNF (120618944): tumor necrosis factor [K03156]
* CACNA1A (120618508): LOW QUALITY PROTEIN: voltage-dependent P/Q-type calcium channel subunit alpha-1A [K04344]
* MAPK1 (120606851): mitogen-activated protein kinase 1 isoform X1 [K04371; EC 2.7.11.24]
* MAPK3 (120620121): LOW QUALITY PROTEIN: mitogen-activated protein kinase 3 [K04371; EC 2.7.11.24]
* MAPK10 (120588349): mitogen-activated protein kinase 10 isoform X1 [K04440; EC 2.7.11.24]
* MAPK8 (120609636): mitogen-activated protein kinase 8 isoform X1 [K04440; EC 2.7.11.24]
* MAPK9 (120616614): mitogen-activated protein kinase 9 isoform X1 [K04440; EC 2.7.11.24]
* INS (120584612): insulin [K04526]
* INSR (120599285): insulin receptor isoform X1 [K04527; EC 2.7.10.1]
* SOCS1 (120620390): suppressor of cytokine signaling 1 [K04694]
* SOCS2 (120607291): suppressor of cytokine signaling 2 [K04695]
* SOCS3 (120600032): suppressor of cytokine signaling 3 [K04696]
* SOCS4 (120605611): suppressor of cytokine signaling 4 [K04697]
* CACNA1B (120599733): voltage-dependent N-type calcium channel subunit alpha-1B [K04849]
* CACNA1C (120607351): voltage-dependent L-type calcium channel subunit alpha-1C isoform X1 [K04850]
* CACNA1D (120606299): voltage-dependent L-type calcium channel subunit alpha-1D isoform X1 [K04851]
* CACNA1E (120617592): voltage-dependent R-type calcium channel subunit alpha-1E isoform X1 [K04852]
* 120588958: voltage-dependent T-type calcium channel subunit alpha-1G isoform X1 [K04854]
* KCNJ11 (120593611): ATP-sensitive inward rectifier potassium channel 11 [K05004]
* ABCC8 (120593603): ATP-binding cassette subfamily C (CFTR/MRP) member 8 [K05032]
* PRKCD (120606307): protein kinase C delta type isoform X1 [K06068; EC 2.7.11.13]
* IRS2 (120605338): insulin receptor substrate 2 isoform X1 [K07187]
* SLC2A4 (120589639): solute carrier family 2, facilitated glucose transporter member 4 [K07191]
* MTOR (120585826): serine/threonine-protein kinase mTOR [K07203; EC 2.7.11.1]
* IKBKB (120595665): inhibitor of nuclear factor kappa-B kinase subunit beta isoform X1 [K07209; EC 2.7.11.10]
* ADIPOQ (120592959): adiponectin [K07296]
* SLC2A2 (120604383): solute carrier family 2, facilitated glucose transporter member 2 [K07593]
* PDX1 (120602498): insulin promoter factor 1 [K07594]
* MAFA (120588783): transcription factor MAFA [K07595]
* PKLR (120592122): pyruvate kinase PKLR isoform X1 [K12406; EC 2.7.1.40]
* GCK (120589556): hexokinase-4 isoform X1 [K12407; EC 2.7.1.2]
* IRS1 (120597107): insulin receptor substrate 1 [K16172]
* IRS4 (120616378): insulin receptor substrate 4 isoform X1 [K17446]
* PRKCE (120621691): protein kinase C epsilon type [K18050; EC 2.7.11.13]
* PRKCZ (120614115): protein kinase C zeta type isoform X1 [K18952; EC 2.7.11.13]
